Metabolic pathways - Listeria monocytogenes SLCC2376 (serotype 4c) (part 6 of 6)
KEGG pathway lmon01100
Organism: Listeria monocytogenes SLCC2376 (serotype 4c) (Prokaryotes > Bacteria > Bacilli > Listeria)
The steps and any description are KEGG's general ones. This genome's genes are matched to them by orthology.

Further reactions
- D-Tagatose 6-phosphate <=> D-Tagatose 1,6-bisphosphate. CTP + D-Tagatose 6-phosphate <=> CDP + D-Tagatose 1,6-bisphosphate (R03237, EC 2.7.1.11). Catalysed by 6-phosphofructokinase 1: pfk.
- D-Tagatose 6-phosphate <=> D-Tagatose 1,6-bisphosphate. UTP + D-Tagatose 6-phosphate <=> UDP + D-Tagatose 1,6-bisphosphate (R03238, EC 2.7.1.11). Catalysed by 6-phosphofructokinase 1: pfk.
- D-Tagatose 6-phosphate <=> D-Tagatose 1,6-bisphosphate. ITP + D-Tagatose 6-phosphate <=> IDP + D-Tagatose 1,6-bisphosphate (R03239, EC 2.7.1.11). Catalysed by 6-phosphofructokinase 1: pfk.
- myo-Inositol 4-phosphate <=> myo-Inositol. myo-Inositol 4-phosphate + H2O <=> myo-Inositol + Orthophosphate (R01186, EC 3.1.3.25). Catalysed by myo-inositol-1(or 4)-monophosphatase: LMOSLCC2376_1035.
- Glycerone <=> Glycerone phosphate. Phosphoenolpyruvate + Glycerone <=> Pyruvate + Glycerone phosphate (R01012, EC 2.7.1.121). Catalysed by phosphoenolpyruvate---glycerone phosphotransferase subunit DhaK: LMOSLCC2376_0328, LMOSLCC2376_2590; phosphoenolpyruvate---glycerone phosphotransferase subunit DhaL: LMOSLCC2376_0327, LMOSLCC2376_2591; phosphoenolpyruvate---glycerone phosphotransferase subunit DhaM: LMOSLCC2376_0331, LMOSLCC2376_2592.
- Glycerone <=> Glycerol. Glycerol + NAD+ <=> Glycerone + NADH + H+ (R01034, EC 1.1.1.6). Catalysed by glycerol dehydrogenase: LMOSLCC2376_0324.
- Putrescine <=> N-Acetylputrescine. Acetyl-CoA + Putrescine <=> CoA + N-Acetylputrescine (R01154, EC 2.3.1.57). Catalysed by diamine N-acetyltransferase: speG (LMOSLCC2376_0009), LMOSLCC2376_2296.
- 3,4-Dihydroxymandelaldehyde <=> 3,4-Dihydroxyphenylethyleneglycol. 3,4-Dihydroxyphenylethyleneglycol + NAD+ <=> 3,4-Dihydroxymandelaldehyde + NADH + H+ (R04880, EC 1.1.1.1). Catalysed by acetaldehyde dehydrogenase / alcohol dehydrogenase: adhE.
- Creatinine <=> Creatine. Creatinine + H2O <=> Creatine (R01884, EC 3.5.2.10). Catalysed by creatinine amidohydrolase: LMOSLCC2376_2544.
- 3'-Phosphoadenylyl sulfate <=> Adenylyl sulfate. 3'-Phosphoadenylyl sulfate + H2O <=> Adenylyl sulfate + Orthophosphate (R00508, EC 3.1.3.7). Catalysed by bifunctional oligoribonuclease and PAP phosphatase NrnA: LMOSLCC2376_1532.
- Galactitol <=> Galactitol 1-phosphate. Galactitol + Protein N(pi)-phospho-L-histidine <=> Galactitol 1-phosphate + Protein histidine (R05570, EC 2.7.1.200). Catalysed by galactitol PTS system EIIA component: LMOSLCC2376_0482, LMOSLCC2376_2054, LMOSLCC2376_2564; galactitol PTS system EIIB component: LMOSLCC2376_0486, LMOSLCC2376_2053, LMOSLCC2376_2563; galactitol PTS system EIIC component: LMOSLCC2376_0487, LMOSLCC2376_2052, LMOSLCC2376_2562.
- sn-Glycerol 3-phosphate <=> Glycerone phosphate. sn-Glycerol 3-phosphate + NAD+ <=> Glycerone phosphate + NADH + H+ (R00842, EC 1.1.1.94). Catalysed by glycerol-3-phosphate dehydrogenase (NAD(P)+): gpsA (LMOSLCC2376_1898).
- sn-Glycerol 3-phosphate <=> Glycerone phosphate. sn-Glycerol 3-phosphate + NADP+ <=> Glycerone phosphate + NADPH + H+ (R00844, EC 1.1.1.94). Catalysed by glycerol-3-phosphate dehydrogenase (NAD(P)+): gpsA.
- sn-Glycerol 3-phosphate <=> Glycerol. ATP + Glycerol <=> ADP + sn-Glycerol 3-phosphate (R00847, EC 2.7.1.30). Catalysed by glycerol kinase: glpK-1 (LMOSLCC2376_1007), glpK (LMOSLCC2376_1493).
- sn-Glycerol 3-phosphate <=> Glycerone phosphate. sn-Glycerol 3-phosphate + FAD <=> Glycerone phosphate + FADH2 (R00848, EC 1.1.5.3). Catalysed by glycerol-3-phosphate dehydrogenase: glpD (LMOSLCC2376_1247).
- sn-Glycerol 3-phosphate <=> 1-Acyl-sn-glycerol 3-phosphate. Acyl phosphate + sn-Glycerol 3-phosphate <=> 1-Acyl-sn-glycerol 3-phosphate + Orthophosphate (R12241, EC 2.3.1.275). Catalysed by acyl phosphate:glycerol-3-phosphate acyltransferase: LMOSLCC2376_1235.
- 1,2-Diacyl-sn-glycerol <=> Phosphatidate. ATP + 1,2-Diacyl-sn-glycerol <=> ADP + Phosphatidate (R02240, EC 2.7.1.107). Catalysed by diacylglycerol kinase (ATP): LMOSLCC2376_1711.
- Diglucosyldiacylglycerol <=> Glycerophosphoglycoglycerolipid. Phosphatidylglycerol + Diglucosyldiacylglycerol <=> 1,2-Diacyl-sn-glycerol + Glycerophosphoglycoglycerolipid (R05081, EC 2.7.8.20). Catalysed by lipoteichoic acid synthase: LMOSLCC2376_0897.
- 1,2-Diacyl-sn-glycerol <=> 1,2-Diacyl-3-alpha-D-glucosyl-sn-glycerol. UDP-glucose + 1,2-Diacyl-sn-glycerol <=> UDP + 1,2-Diacyl-3-alpha-D-glucosyl-sn-glycerol (R10850, EC 2.4.1.337). Catalysed by 1,2-diacylglycerol 3-alpha-glucosyltransferase: LMOSLCC2376_2448.
- alpha-Kojibiosyldiacylglycerol <=> Glycerophosphoglycoglycerolipid. Phosphatidylglycerol + alpha-Kojibiosyldiacylglycerol <=> 1,2-Diacyl-sn-glycerol + Glycerophosphoglycoglycerolipid (R10849, EC 2.7.8.20). Catalysed by lipoteichoic acid synthase: LMOSLCC2376_0897.
- N-Acetyl-D-glucosamine 6-phosphate <=> D-Glucosamine 6-phosphate. N-Acetyl-D-glucosamine 6-phosphate + H2O <=> D-Glucosamine 6-phosphate + Acetate (R02059, EC 3.5.1.25). Catalysed by N-acetylglucosamine-6-phosphate deacetylase: nagA-1 (LMOSLCC2376_0927), nagA-2 (LMOSLCC2376_2065).
- N-Acetyl-D-glucosamine 6-phosphate <=> N-Acetyl-D-mannosamine 6-phosphate (R02087, EC 5.1.3.9). Catalysed by N-acylglucosamine-6-phosphate 2-epimerase: LMOSLCC2376_2701.
- N-Acetyl-D-glucosamine 6-phosphate <=> N-Acetylmuramic acid 6-phosphate. (R)-Lactate + N-Acetyl-D-glucosamine 6-phosphate <=> N-Acetylmuramic acid 6-phosphate + H2O (R08555, EC 4.2.1.126). Catalysed by N-acetylmuramic acid 6-phosphate etherase: murQ (LMOSLCC2376_1618).
- Taurocholate <=> Cholic acid. Taurocholate + H2O <=> Cholic acid + Taurine (R02797, EC 3.5.1.24). Catalysed by choloylglycine hydrolase: bsh (LMOSLCC2376_2021).
- Glycocholate <=> Cholic acid. Glycocholate + H2O <=> Cholic acid + Glycine (R05835, EC 3.5.1.24). Catalysed by choloylglycine hydrolase: bsh.
- Ethanolamine <=> Acetaldehyde. Ethanolamine <=> Acetaldehyde + Ammonia (R00749, EC 4.3.1.7). Catalysed by ethanolamine ammonia-lyase large subunit: eutB (LMOSLCC2376_1127); ethanolamine ammonia-lyase small subunit: eutC (LMOSLCC2376_1128); ethanolamine utilization protein EutA: eutA (LMOSLCC2376_1126).
- CDP-diacylglycerol <=> Phosphatidylglycerophosphate. CDP-diacylglycerol + sn-Glycerol 3-phosphate <=> CMP + Phosphatidylglycerophosphate (R01801, EC 2.7.8.5). Catalysed by CDP-diacylglycerol---glycerol-3-phosphate 3-phosphatidyltransferase: pgsA (LMOSLCC2376_1351).
- Cardiolipin <=> Phosphatidylglycerol. 2 Phosphatidylglycerol <=> Cardiolipin + Glycerol (R07390, EC 2.7.8.-). Catalysed by cardiolipin synthase A/B: cls-1 (LMOSLCC2376_0008), cls-2 (LMOSLCC2376_2397).
- D-Glucose 6-phosphate <=> D-Glucose. ATP + D-Glucose <=> ADP + D-Glucose 6-phosphate (R00299, EC 2.7.1.2). Catalysed by glucokinase: glcK.
- D-Glucose 6-phosphate <=> D-Fructose 6-phosphate (R00771, EC 5.3.1.9). Catalysed by glucose-6-phosphate isomerase: pgi.
- D-Ornithine <=> 5-Amino-2-oxopentanoic acid. D-Ornithine + 2-Oxo acid <=> 5-Amino-2-oxopentanoic acid + D-Amino acid (R02459, EC 2.6.1.21). Catalysed by D-alanine transaminase: dat.
- Glutathione disulfide <=> Glutathione. 2 Glutathione + NADP+ <=> Glutathione disulfide + NADPH + H+ (R00115, EC 1.8.1.7). Catalysed by glutathione reductase (NADPH): gor (LMOSLCC2376_0877), gshR (LMOSLCC2376_1389).
- Glutathione disulfide <=> Glutathione. Hydrogen peroxide + 2 Glutathione <=> Glutathione disulfide + 2 H2O (R00274, EC 1.11.1.9). Catalysed by glutathione peroxidase: bsaA (LMOSLCC2376_0955).
- L-Fuculose 1-phosphate <=> Glycerone phosphate. L-Fuculose 1-phosphate <=> Glycerone phosphate + (S)-Lactaldehyde (R02262, EC 4.1.2.17). Catalysed by L-fuculose-phosphate aldolase: LMOSLCC2376_2050.
- L-Asparagine <=> L-Aspartate. L-Asparagine + H2O <=> L-Aspartate + Ammonia (R00485, EC 3.5.1.1). Catalysed by L-asparaginase: ansA (LMOSLCC2376_1902).
- L-Asparagine <=> L-Aspartate. ATP + L-Aspartate + L-Glutamine + H2O <=> AMP + Diphosphate + L-Asparagine + L-Glutamate (R00578, EC 6.3.5.4). Catalysed by asparagine synthase (glutamine-hydrolysing): asnB (LMOSLCC2376_1623).
- ITP <=> IMP. ITP + H2O <=> IMP + Diphosphate (R00720, EC 3.6.1.66). Catalysed by XTP/dITP diphosphohydrolase: LMOSLCC2376_1188.
- ITP <=> IDP. ATP + IDP <=> ADP + ITP (R00722, EC 2.7.4.6). Catalysed by nucleoside-diphosphate kinase: ndk.
- Ethanol <=> Acetaldehyde. Ethanol + NAD+ <=> Acetaldehyde + NADH + H+ (R00754, EC 1.1.1.1). Catalysed by acetaldehyde dehydrogenase / alcohol dehydrogenase: adhE.
- D-Sorbitol <=> D-Fructose. D-Sorbitol + NAD+ <=> D-Fructose + NADH + H+ (R00875, EC 1.1.1.14). Catalysed by L-iditol 2-dehydrogenase: LMOSLCC2376_0485, LMOSLCC2376_2560, LMOSLCC2376_2561.
- ADP-ribose <=> D-Ribose 5-phosphate. ADP-ribose + H2O <=> AMP + D-Ribose 5-phosphate (R01054, EC 3.6.1.13, 3.6.1.-). Catalysed by ADP-ribose diphosphatase: nudF (LMOSLCC2376_1927).
- Butanal <=> Butanoyl-CoA. Butanal + CoA + NAD+ <=> Butanoyl-CoA + NADH + H+ (R01172, EC 1.2.1.10). Catalysed by acetaldehyde dehydrogenase (acetylating): eutE; acetaldehyde dehydrogenase / alcohol dehydrogenase: adhE.
- Butanoylphosphate <=> Butanoyl-CoA. Butanoyl-CoA + Orthophosphate <=> CoA + Butanoylphosphate (R01174, EC 2.3.1.19). Catalysed by phosphate butyryltransferase: LMOSLCC2376_1323.
- O-Acetyl-L-homoserine <=> L-Homocysteine. O-Acetyl-L-homoserine + Hydrogen sulfide <=> L-Homocysteine + Acetate (R01287, EC 2.5.1.49). Catalysed by O-acetylhomoserine (thiol)-lyase: cysD.
- 2-Oxosuccinamate <=> Oxaloacetate. 2-Oxosuccinamate + H2O <=> Oxaloacetate + Ammonia (R00348, EC 3.5.1.3). Catalysed by omega-amidase: LMOSLCC2376_0259.
- Acyl-[acyl-carrier protein] <=> trans-2,3-Dehydroacyl-[acyl-carrier protein]. Acyl-[acyl-carrier protein] + NADP+ <=> trans-2,3-Dehydroacyl-[acyl-carrier protein] + NADPH + H+ (R01404, EC 1.3.1.10, 1.3.1.104). Catalysed by enoyl-[acyl-carrier protein] reductase I: fabI; enoyl-[acyl-carrier protein] reductase III: fabL.
- Cob(I)alamin <=> Cobamide coenzyme. ATP + Cob(I)alamin <=> Triphosphate + Cobamide coenzyme (R01492, EC 2.5.1.154, 2.5.1.17). Catalysed by cob(I)alamin adenosyltransferase: LMOSLCC2376_1160; ethanolamine utilization cobalamin adenosyltransferase: eutT (LMOSLCC2376_1133).
- Deoxycytidine <=> dCMP. dCMP + H2O <=> Deoxycytidine + Orthophosphate (R01664, EC 3.1.3.5). Catalysed by 5'-nucleotidase: LMOSLCC2376_0112, LMOSLCC2376_0283.
- Butanoylphosphate <=> Butanoic acid. ATP + Butanoic acid <=> ADP + Butanoylphosphate (R01688, EC 2.7.2.7). Catalysed by butyrate kinase: buk (LMOSLCC2376_1324).
- (R)-S-Lactoylglutathione <=> (R)-Lactate. (R)-S-Lactoylglutathione + H2O <=> Glutathione + (R)-Lactate (R01736, EC 3.1.2.6). Catalysed by hydroxyacylglutathione hydrolase: LMOSLCC2376_2123.
- O-Acetyl-L-homoserine <=> L-Homoserine. Acetyl-CoA + L-Homoserine <=> CoA + O-Acetyl-L-homoserine (R01776, EC 2.3.1.31). Catalysed by homoserine O-acetyltransferase/O-succinyltransferase: metX.
- O-Acetyl-L-homoserine <=> L-Homocysteine. O-Acetyl-L-homoserine + Thiosulfate + Thioredoxin + H+ <=> L-Homocysteine + Sulfite + Thioredoxin disulfide + Acetate (R02026). Catalysed by cystathionine gamma-synthase: metC-2; O-acetylhomoserine (thiol)-lyase: cysD.
- (S)-Lactaldehyde <=> Methylglyoxal. (S)-Lactaldehyde + NADP+ <=> Methylglyoxal + NADPH + H+ (R02260, EC 1.1.1.283). Catalysed by methylglyoxal/glyoxal reductase: LMOSLCC2376_0790.
- Nicotinamide-beta-riboside <=> Nicotinamide. Nicotinamide-beta-riboside + Orthophosphate <=> Nicotinamide + alpha-D-Ribose 1-phosphate (R02294, EC 2.4.2.1). Catalysed by purine-nucleoside phosphorylase: punA; purine-nucleoside phosphorylase: deoD.
- Nicotinamide-beta-riboside <=> Nicotinamide D-ribonucleotide. Nicotinamide D-ribonucleotide + H2O <=> Nicotinamide-beta-riboside + Orthophosphate (R02323, EC 3.1.3.5). Catalysed by 5'-nucleotidase: LMOSLCC2376_0112, LMOSLCC2376_0283.
- Nicotinamide D-ribonucleotide <=> NAD+. ATP + Nicotinamide D-ribonucleotide <=> Diphosphate + NAD+ (R00137, EC 2.7.7.18). Catalysed by nicotinate-nucleotide adenylyltransferase: nadD.
- Propane-1,2-diol <=> Propanal. Propane-1,2-diol <=> Propanal + H2O (R02376, EC 4.2.1.28). Catalysed by propanediol dehydratase large subunit: pduC (LMOSLCC2376_1104); propanediol dehydratase medium subunit: pduD (LMOSLCC2376_1105); propanediol dehydratase small subunit: pduE (LMOSLCC2376_1106).
- Propane-1-ol <=> Propanal. Propane-1-ol + NAD+ <=> Propanal + NADH + H+ (R02377, EC 1.1.1.202). Catalysed by 1-propanol dehydrogenase: pduQ (LMOSLCC2376_1117).
- L-Rhamnose <=> L-Rhamnulose (R02437, EC 5.3.1.14). Catalysed by L-rhamnose isomerase: rhaA (LMOSLCC2376_2746).
- L-Rhamnulose <=> L-Rhamnulose 1-phosphate. ATP + L-Rhamnulose <=> ADP + L-Rhamnulose 1-phosphate (R03014, EC 2.7.1.5). Catalysed by rhamnulokinase: rhaB.
- L-Rhamnulose 1-phosphate <=> Glycerone phosphate. L-Rhamnulose 1-phosphate <=> Glycerone phosphate + (S)-Lactaldehyde (R02263, EC 4.1.2.19). Catalysed by rhamnulose-1-phosphate aldolase: rhaD.
- Deoxycytidine <=> Deoxyuridine. Deoxycytidine + H2O <=> Deoxyuridine + Ammonia (R02485, EC 3.5.4.5). Catalysed by cytidine deaminase: cdd.
- Deoxyuridine <=> dUMP. ATP + Deoxyuridine <=> ADP + dUMP (R02099, EC 2.7.1.21). Catalysed by thymidine kinase: tdk.
- Deoxyuridine <=> dUMP. dUMP + H2O <=> Deoxyuridine + Orthophosphate (R02102, EC 3.1.3.5). Catalysed by 5'-nucleotidase: LMOSLCC2376_0112, LMOSLCC2376_0283.
- Deoxyuridine <=> Uracil. Deoxyuridine + Orthophosphate <=> Uracil + 2-Deoxy-D-ribose 1-phosphate (R02484, EC 2.4.2.2, 2.4.2.1). Catalysed by pyrimidine-nucleoside phosphorylase: pyn; purine-nucleoside phosphorylase: punA; purine-nucleoside phosphorylase: deoD.
- (R)-S-Lactoylglutathione <=> Methylglyoxal. (R)-S-Lactoylglutathione <=> Glutathione + Methylglyoxal (R02530, EC 4.4.1.5). Catalysed by lactoylglutathione lyase: LMOSLCC2376_0401, LMOSLCC2376_1062, LMOSLCC2376_1830, LMOSLCC2376_2124.
- Mannitol <=> D-Mannitol 1-phosphate. Protein N(pi)-phospho-L-histidine + Mannitol <=> Protein histidine + D-Mannitol 1-phosphate (R02704, EC 2.7.1.197). Catalysed by mannitol PTS system EIIA component: LMOSLCC2376_2697; mannitol PTS system EIICBA or EIICB component: mtlA (LMOSLCC2376_2699).
- beta-D-Fructose 6-phosphate <=> alpha-D-Glucose 6-phosphate. alpha-D-Glucose 6-phosphate <=> beta-D-Fructose 6-phosphate (R02740, EC 5.3.1.9). Catalysed by glucose-6-phosphate isomerase: pgi.
- 2-Deoxy-D-ribose 1-phosphate <=> 2-Deoxy-D-ribose 5-phosphate (R02749, EC 5.4.2.7). Catalysed by phosphopentomutase: deoB.
- 2-Deoxy-D-ribose 5-phosphate <=> D-Glyceraldehyde 3-phosphate. 2-Deoxy-D-ribose 5-phosphate <=> D-Glyceraldehyde 3-phosphate + Acetaldehyde (R01066, EC 4.1.2.4). Catalysed by deoxyribose-phosphate aldolase: deoC (LMOSLCC2376_1950).
- 3-Oxoacyl-[acyl-carrier protein] <=> (3R)-3-Hydroxyacyl-[acyl-carrier protein]. (3R)-3-Hydroxyacyl-[acyl-carrier protein] + NADP+ <=> 3-Oxoacyl-[acyl-carrier protein] + NADPH + H+ (R02767, EC 1.1.1.100). Catalysed by 3-oxoacyl-[acyl-carrier protein] reductase: LMOSLCC2376_1349, fabG, LMOSLCC2376_2714.
- (3R)-3-Hydroxyacyl-[acyl-carrier protein] <=> trans-2,3-Dehydroacyl-[acyl-carrier protein]. (3R)-3-Hydroxyacyl-[acyl-carrier protein] <=> trans-2,3-Dehydroacyl-[acyl-carrier protein] + H2O (R10208, EC 4.2.1.59). Catalysed by 3-hydroxyacyl-[acyl-carrier-protein] dehydratase: fabZ.
- UDP-N-acetylmuramoyl-L-alanine <=> UDP-N-acetylmuramoyl-L-alanyl-D-glutamate. ATP + UDP-N-acetylmuramoyl-L-alanine + D-Glutamate <=> ADP + Orthophosphate + UDP-N-acetylmuramoyl-L-alanyl-D-glutamate (R02783, EC 6.3.2.9). Catalysed by UDP-N-acetylmuramoylalanine--D-glutamate ligase: murD (LMOSLCC2376_1989).
- UDP-N-acetylmuramoyl-L-alanyl-gamma-D-glutamyl-L-lysine <=> UDPMurNAc(oyl-L-Ala-D-gamma-Glu-L-Lys-D-Ala-D-Ala). ATP + UDP-N-acetylmuramoyl-L-alanyl-gamma-D-glutamyl-L-lysine + D-Alanyl-D-alanine <=> ADP + Orthophosphate + UDPMurNAc(oyl-L-Ala-D-gamma-Glu-L-Lys-D-Ala-D-Ala) (R04573, EC 6.3.2.10). Catalysed by UDP-N-acetylmuramoyl-tripeptide--D-alanyl-D-alanine ligase: murF.
- UDPMurNAc(oyl-L-Ala-D-gamma-Glu-L-Lys-D-Ala-D-Ala) <=> MurAc(oyl-L-Ala-D-gamma-Glu-L-Lys-D-Ala-D-Ala)-diphospho-undecaprenol. UDPMurNAc(oyl-L-Ala-D-gamma-Glu-L-Lys-D-Ala-D-Ala) + di-trans,poly-cis-Undecaprenyl phosphate <=> UMP + MurAc(oyl-L-Ala-D-gamma-Glu-L-Lys-D-Ala-D-Ala)-diphospho-undecaprenol (R05629, EC 2.7.8.13). Catalysed by phospho-N-acetylmuramoyl-pentapeptide-transferase: mraY.
- MurAc(oyl-L-Ala-D-gamma-Glu-L-Lys-D-Ala-D-Ala)-diphospho-undecaprenol <=> Undecaprenyl-diphospho-N-acetylmuramoyl-(N-acetylglucosamine)-L-alanyl-gamma-D-glutamyl-L-lysyl-D-alanyl-D-alanine. MurAc(oyl-L-Ala-D-gamma-Glu-L-Lys-D-Ala-D-Ala)-diphospho-undecaprenol + UDP-N-acetyl-alpha-D-glucosamine <=> Undecaprenyl-diphospho-N-acetylmuramoyl-(N-acetylglucosamine)-L-alanyl-gamma-D-glutamyl-L-lysyl-D-alanyl-D-alanine + UDP (R05662, EC 2.4.1.227). Catalysed by UDP-N-acetylglucosamine--N-acetylmuramyl-(pentapeptide) pyrophosphoryl-undecaprenol N-acetylglucosamine transferase: murG.
- XTP <=> Xanthosine 5'-phosphate. XTP + H2O <=> Xanthosine 5'-phosphate + Diphosphate (R02720, EC 3.6.1.66). Catalysed by XTP/dITP diphosphohydrolase: LMOSLCC2376_1188.
- Pantetheine <=> Pantetheine 4'-phosphate. ATP + Pantetheine <=> ADP + Pantetheine 4'-phosphate (R02971, EC 2.7.1.33). Catalysed by type I pantothenate kinase: coaA; type III pantothenate kinase: LMOSLCC2376_0191.
- 3-Mercaptolactate <=> Mercaptopyruvate. 3-Mercaptolactate + NAD+ <=> Mercaptopyruvate + NADH + H+ (R03104, EC 1.1.1.27). Catalysed by L-lactate dehydrogenase: ldh-1, ldh-2, LMOSLCC2376_1626.
- UDP-N-acetylmuramoyl-L-alanine <=> UDP-N-acetylmuramate. ATP + UDP-N-acetylmuramate + L-Alanine <=> ADP + Orthophosphate + UDP-N-acetylmuramoyl-L-alanine (R03193, EC 6.3.2.8). Catalysed by UDP-N-acetylmuramate--alanine ligase: murC (LMOSLCC2376_1563).
- O-Acetyl-L-homoserine <=> L-Cystathionine. O-Acetyl-L-homoserine + L-Cysteine <=> L-Cystathionine + Acetate (R03217, EC 2.5.1.48). Catalysed by cystathionine gamma-synthase: metC-2.
- 2',3'-Cyclic AMP <=> 3'-AMP. 2',3'-Cyclic AMP + H2O <=> 3'-AMP (R03537, EC 3.1.4.16). Catalysed by 2',3'-cyclic-nucleotide 2'-phosphodiesterase: LMOSLCC2376_1356.
- 2',3'-Cyclic UMP <=> 3'-UMP. 2',3'-Cyclic UMP + H2O <=> 3'-UMP (R03538, EC 3.1.4.16). Catalysed by 2',3'-cyclic-nucleotide 2'-phosphodiesterase: LMOSLCC2376_1356.
- Carbamate <=> Carbamoyl phosphate. ATP + Carbamate <=> ADP + Carbamoyl phosphate (R01395, EC 6.3.5.5). Catalysed by carbamoyl-phosphate synthase large subunit: carB; carbamoyl-phosphate synthase small subunit: carA.
- D-Allose 6-phosphate <=> D-Allulose 6-phosphate (R09030, EC 5.3.1.6). Catalysed by ribose 5-phosphate isomerase B: rpiB-1, rpiB-2, rpiB-3, rpiB-4.
- L-Selenocysteine <=> L-Alanine + Hydrogen selenide. L-Selenocysteine + Reduced acceptor <=> Hydrogen selenide + L-Alanine + Acceptor (R03599, EC 4.4.1.16). Catalysed by cysteine desulfurase / selenocysteine lyase: sufS (LMOSLCC2376_2305).
- Phylloquinone <=> Phylloquinol. Phylloquinone + NADH + H+ <=> Phylloquinol + NAD+ (R03816, EC 1.6.5.2). Catalysed by NAD(P)H dehydrogenase (quinone): LMOSLCC2376_1749; NAD(P)H dehydrogenase (quinone): LMOSLCC2376_0436.
- Glutaminyl-tRNA <=> L-Glutamyl-tRNA(Gln). Glutaminyl-tRNA + L-Glutamate + Orthophosphate + ADP <=> L-Glutamyl-tRNA(Gln) + L-Glutamine + ATP + H2O (R03905, EC 6.3.5.7). Catalysed by aspartyl-tRNA(Asn)/glutamyl-tRNA(Gln) amidotransferase subunit A: gatA (LMOSLCC2376_1713); aspartyl-tRNA(Asn)/glutamyl-tRNA(Gln) amidotransferase subunit B: gatB (LMOSLCC2376_1712); aspartyl-tRNA(Asn)/glutamyl-tRNA(Gln) amidotransferase subunit C: gatC (LMOSLCC2376_1714).
- L-Glutamyl-tRNA(Gln) <=> L-Glutamate. ATP + L-Glutamate + tRNA(Gln) <=> AMP + Diphosphate + L-Glutamyl-tRNA(Gln) (R03651, EC 6.1.1.24). Catalysed by nondiscriminating glutamyl-tRNA synthetase: gltX.
- 2',3'-Cyclic CMP <=> 3'-CMP. 2',3'-Cyclic CMP + H2O <=> 3'-CMP (R03929, EC 3.1.4.16). Catalysed by 2',3'-cyclic-nucleotide 2'-phosphodiesterase: LMOSLCC2376_1356.
- O-1-Alk-1-enyl-2-acyl-sn-glycero-3-phosphoethanolamine <=> 1-Alkenyl-2-acylglycerol. O-1-Alk-1-enyl-2-acyl-sn-glycero-3-phosphoethanolamine + H2O <=> 1-Alkenyl-2-acylglycerol + Ethanolamine phosphate (R07381, EC 3.1.4.3). Catalysed by phospholipase C: plcB.
- L-Selenocysteine <=> L-Selenocystathionine. O-Phosphorylhomoserine + L-Selenocysteine <=> L-Selenocystathionine + Orthophosphate (R04944, EC 2.5.1.48). Catalysed by cystathionine gamma-synthase: metC-2.
- L-Selenocystathionine <=> Selenohomocysteine. L-Selenocystathionine + H2O <=> Selenohomocysteine + Ammonia + Pyruvate (R04941, EC 4.4.1.13). Catalysed by cysteine-S-conjugate beta-lyase: metC-1; cysteine-S-conjugate beta-lyase: LMOSLCC2376_2268.
- Selenohomocysteine <=> L-Selenomethionine. Selenohomocysteine + 5-Methyltetrahydropteroyltri-L-glutamate <=> L-Selenomethionine + Tetrahydropteroyltri-L-glutamate (R09365, EC 2.1.1.13, 2.1.1.14). Catalysed by 5-methyltetrahydropteroyltriglutamate--homocysteine methyltransferase: metE; methionine synthase / methylenetetrahydrofolate reductase (NADH): LMOSLCC2376_1637.
- L-Selenomethionine <=> Selenomethionyl-tRNA(Met). ATP + L-Selenomethionine + tRNA(Met) <=> AMP + Diphosphate + Selenomethionyl-tRNA(Met) (R04773, EC 6.1.1.10). Catalysed by methionyl-tRNA synthetase: metS (LMOSLCC2376_0148).
- L-Selenocysteine <=> L-Selenocystathionine. O-Succinyl-L-homoserine + L-Selenocysteine <=> L-Selenocystathionine + Succinate (R04946, EC 2.5.1.48). Catalysed by cystathionine gamma-synthase: metC-2.
- 2',3'-Cyclic GMP <=> Guanosine 3'-phosphate. 2',3'-Cyclic GMP + H2O <=> Guanosine 3'-phosphate (R05135, EC 3.1.4.16). Catalysed by 2',3'-cyclic-nucleotide 2'-phosphodiesterase: LMOSLCC2376_1356.
- trans-3-Chloroallyl aldehyde <=> trans-3-Chloro-2-propene-1-ol. trans-3-Chloro-2-propene-1-ol + NAD+ <=> trans-3-Chloroallyl aldehyde + NADH + H+ (R05233, EC 1.1.1.1). Catalysed by acetaldehyde dehydrogenase / alcohol dehydrogenase: adhE.
- cis-3-Chloroallyl aldehyde <=> cis-3-Chloro-2-propene-1-ol. cis-3-Chloro-2-propene-1-ol + NAD+ <=> cis-3-Chloroallyl aldehyde + NADH + H+ (R05234, EC 1.1.1.1). Catalysed by acetaldehyde dehydrogenase / alcohol dehydrogenase: adhE.
- 4-Chlorocatechol <=> 5-Chloro-2-hydroxymuconic semialdehyde. 4-Chlorocatechol + Oxygen <=> 5-Chloro-2-hydroxymuconic semialdehyde (R05406, EC 1.13.11.2). Catalysed by catechol 2,3-dioxygenase: LMOSLCC2376_0621.
- Cobalt-precorrin 3 <=> Cobalt-precorrin 4. Cobalt-precorrin 3 + S-Adenosyl-L-methionine <=> Cobalt-precorrin 4 + S-Adenosyl-L-homocysteine (R05809, EC 2.1.1.131). Catalysed by precorrin-3B C17-methyltransferase / cobalt-factor III methyltransferase: cbiH.
- D-Sorbitol <=> Sorbitol 6-phosphate. Protein N(pi)-phospho-L-histidine + D-Sorbitol <=> Protein histidine + Sorbitol 6-phosphate (R05820, EC 2.7.1.198). Catalysed by glucitol/sorbitol PTS system EIIA component: LMOSLCC2376_0521; glucitol/sorbitol PTS system EIIB component: LMOSLCC2376_0522; glucitol/sorbitol PTS system EIIC component: LMOSLCC2376_0523.
- (R)-Lipoate <=> Lipoyl-AMP. ATP + (R)-Lipoate <=> Diphosphate + Lipoyl-AMP (R07770, EC 6.3.1.20). Catalysed by lipoate---protein ligase: LMOSLCC2376_0731, LMOSLCC2376_0902.
- Linamarin <=> Acetone cyanohydrin. Linamarin + H2O <=> Acetone cyanohydrin + beta-D-Glucose (R10040, EC 3.2.1.21). Catalysed by beta-glucosidase: bglX-1, bglX-2; beta-glucosidase: LMOSLCC2376_0354.
- (S)-2-Aminobutanoate <=> 2-Oxobutanoate. (S)-2-Aminobutanoate + 2-Oxoglutarate <=> 2-Oxobutanoate + L-Glutamate (R10991, EC 2.6.1.42). Catalysed by branched-chain amino acid aminotransferase: ilvE.
- (S)-2-Aminobutanoate <=> gamma-L-Glutamyl-L-2-aminobutyrate. ATP + L-Glutamate + (S)-2-Aminobutanoate <=> ADP + Orthophosphate + gamma-L-Glutamyl-L-2-aminobutyrate (R10993, EC 6.3.2.2). Catalysed by glutamate---cysteine ligase: gshAB.
- (R)-Lipoate <=> Enzyme N6-(lipoyl)lysine. ATP + (R)-Lipoate + [Lipoyl-carrier protein]-L-lysine <=> Protein N6-(lipoyl)lysine + AMP + Diphosphate (R11143, EC 6.3.1.20). Catalysed by lipoate---protein ligase: LMOSLCC2376_0731, LMOSLCC2376_0902.
- Isomaltose <=> D-Glucose. Isomaltose + H2O <=> alpha-D-Glucose + D-Glucose (R01718, EC 3.2.1.10). Catalysed by oligo-1,6-glucosidase: malL-1.
- Acyl-[acyl-carrier protein] <=> Acyl phosphate. Acyl-[acyl-carrier protein] + Orthophosphate <=> Acyl phosphate + Acyl-carrier protein (R12240, EC 2.3.1.274). Catalysed by phosphate acyltransferase: plsX (LMOSLCC2376_1770).
- (R)-Lipoate <=> Lipoylprotein. ATP + (R)-Lipoate + Glycine cleavage system H <=> Lipoylprotein + AMP + Diphosphate (R12433, EC 6.3.1.20). Catalysed by lipoate---protein ligase: LMOSLCC2376_0731, LMOSLCC2376_0902.
- Dihydrolipoate <=> Dihydrolipoyl-AMP. ATP + Dihydrolipoate <=> Dihydrolipoyl-AMP + Diphosphate (R12434). Catalysed by lipoate---protein ligase: LMOSLCC2376_0731, LMOSLCC2376_0902.
- Daidzin <=> Daidzein. Daidzin + H2O <=> Daidzein + beta-D-Glucose (R13051, EC 3.2.1.21). Catalysed by beta-glucosidase: bglX-1, bglX-2; beta-glucosidase: LMOSLCC2376_0354.
- Acyl-[acyl-carrier protein] + Malonyl-[acyl-carrier protein] <=> 3-Oxoacyl-[acyl-carrier protein] + CO2 + Acyl-carrier protein (R02768, EC 2.3.1.179). Catalysed by 3-oxoacyl-[acyl-carrier-protein] synthase II: fabF.

Other genes on the map
- atpB (LMOSLCC2376_2429): ATP synthase F0, A subunit [K02108]
- atpF (LMOSLCC2376_2427): ATP synthase F0, B subunit [K02109]
- LMOSLCC2376_0077: ATP synthase F0, C subunit family protein [K02110]
- atpE (LMOSLCC2376_2428): ATP synthase F0, C subunit [K02110]
- LMOSLCC2376_0079: ATP synthase F1, alpha subunit [K02111; EC 7.1.2.2, 7.2.2.1]
- atpA (LMOSLCC2376_2425): ATP synthase F1, alpha subunit [K02111; EC 7.1.2.2, 7.2.2.1]
- LMOSLCC2376_0081: ATP synthase F1, beta subunit [K02112; EC 7.1.2.2, 7.2.2.1]
- atpD (LMOSLCC2376_2423): ATP synthase F1, beta subunit [K02112; EC 7.1.2.2, 7.2.2.1]
- LMOSLCC2376_0078: putative ATP synthase F1, delta subunit [K02113]
- atpH (LMOSLCC2376_2426): ATP synthase F1, delta subunit [K02113]
- atpC (LMOSLCC2376_2422): ATP synthase F1, epsilon subunit [K02114]
- LMOSLCC2376_0080: putative ATP synthase F1, gamma subunit [K02115]
- atpG (LMOSLCC2376_2424): ATP synthase F1, gamma subunit [K02115]
- nagB (LMOSLCC2376_0928): glucosamine-6-phosphate isomerase [K02564; EC 3.5.99.6]
- LMOSLCC2376_2253: putative glucosamine-6-phosphate isomerase [K02564; EC 3.5.99.6]
- LMOSLCC2376_2287: pyridine nucleotide-disulphide oxidoreductase family protein [K03885; EC 1.6.5.9]
- LMOSLCC2376_2535: oxidoreductase, pyridine nucleotide-disulfide family [K03885; EC 1.6.5.9]
- pbpA-2 (LMOSLCC2376_1853): penicillin-binding protein [K05366; EC 2.4.99.28, 3.4.16.4]
- dacA (LMOSLCC2376_2649): D-alanyl-D-alanine carboxypeptidase [K07258; EC 3.4.16.4]
- LMOSLCC2376_1817: D-alanyl-D-alanine carboxypeptidase [K07260; EC 3.4.17.14]
- pbpB (LMOSLCC2376_1992): penicillin-binding protein 2B [K08724]
- LMOSLCC2376_0264: aminotransferase, class I [K08969; EC 2.6.1.117]
- LMOSLCC2376_2187: penicillin-binding protein [K12555; EC 2.4.99.28, 3.4.16.4]
- pbpA-1 (LMOSLCC2376_1395): penicillin-binding protein 2A [K21465]

Modules complete in this genome
- Valine/isoleucine biosynthesis, pyruvate => valine / 2-oxobutanoate => isoleucine (M00019)
- Cysteine biosynthesis, serine => cysteine (M00021)
- Shikimate pathway, phosphoenolpyruvate + erythrose-4P => chorismate (M00022)
- Tryptophan biosynthesis, chorismate => tryptophan (M00023)
- C10-C20 isoprenoid biosynthesis, bacteria (M00364)
- Histidine biosynthesis, PRPP => histidine (M00026)
- Ornithine biosynthesis, glutamate => ornithine (M00028)
- De novo purine biosynthesis, PRPP + glutamine => IMP (M00048)
- Adenine ribonucleotide biosynthesis, IMP => ADP,ATP (M00049)
- Guanine ribonucleotide biosynthesis, IMP => GDP,GTP (M00050)
- Pyrimidine ribonucleotide biosynthesis, UMP => UDP/UTP,CDP/CTP (M00052)
- Deoxyribonucleotide biosynthesis, ADP/GDP/CDP/UDP => dATP/dGTP/dCTP/dUTP (M00053)
- C1-unit interconversion, prokaryotes (M00140)
- Citrate cycle, first carbon oxidation, oxaloacetate => 2-oxoglutarate (M00010)
- Glycolysis, core module involving three-carbon compounds (M00002)
- Pentose phosphate pathway (Pentose phosphate cycle) (M00004)
- PRPP biosynthesis, ribose-5P => PRPP (M00005)
- Pentose phosphate pathway, oxidative phase, glucose-6P => ribulose-5P (M00006)
- Glycolysis (Embden-Meyerhof pathway), glucose => pyruvate (M00001)
- NAD biosynthesis, aspartate => quinolinate => NAD (M00115)
- Menaquinone biosynthesis, chorismate (+ polyprenyl-PP) => menaquinol (M00116)
- Pantothenate biosynthesis, valine/L-aspartate => pantothenate (M00119)
- Lysine biosynthesis, acetyl-DAP pathway, aspartate => lysine (M00525)
- Pentose phosphate pathway, non-oxidative phase, fructose-6P => ribose-5P (M00007)
- Proline biosynthesis, glutamate => proline (M00015)
- Methionine biosynthesis, aspartate => homoserine => methionine (M00017)
- Threonine biosynthesis, aspartate => homoserine => threonine (M00018)
- Coenzyme A biosynthesis, pantothenate => CoA (M00120)
- UDP-Glc biosynthesis, Glc => UDP-Glc (M00549)
- Glycine cleavage system (M00621)
- Cytochrome aa3-600 menaquinol oxidase (M00416)
- Isoleucine biosynthesis, threonine => 2-oxobutanoate => isoleucine (M00570)
- F-type ATPase, prokaryotes and chloroplasts (M00157)
- Phosphate acetyltransferase-acetate kinase pathway, acetyl-CoA => acetate (M00579)
- Leucine biosynthesis, 2-oxoisovalerate => 2-oxoisocaproate (M00432)
- Fatty acid biosynthesis, initiation (M00082)
- Fatty acid biosynthesis, elongation (M00083)
- Pyruvate oxidation, pyruvate => acetyl-CoA (M00307)
- Arginine biosynthesis, ornithine => arginine (M00844)
- Molybdenum cofactor biosynthesis, GTP => molybdenum cofactor (M00880)
- Pyrimidine deoxyribonucleotide biosynthesis, UDP => dTTP (M00938)
- Heme biosynthesis, bacteria, glutamyl-tRNA => coproporphyrin III => heme (M00926)
- UDP-GlcNAc biosynthesis, prokaryotes, Fru-6P => UDP-GlcNAc (M00909)
- Pyridoxal phosphate biosynthesis, R5P + glyceraldehyde-3P + glutamine => pyridoxal-P (M00916)
- Thiamine salvage pathway, HMP/HET => TMP (M00899)
- Cobalamin biosynthesis, anaerobic, uroporphyrinogen III => sirohydrochlorin => cobyrinate a,c-diamide (M00924)
- UDP-MurNAc biosynthesis, Fru-6P => UDP-MurNAc (M00995)

Related pathways
- Glycolysis / Gluconeogenesis; Citrate cycle (TCA cycle); Pentose phosphate pathway; Pentose and glucuronate interconversions; Fructose and mannose metabolism; Galactose metabolism; Fatty acid biosynthesis; Fatty acid degradation; Secondary bile acid biosynthesis; Ubiquinone and other terpenoid-quinone biosynthesis; Oxidative phosphorylation; Arginine biosynthesis; Purine metabolism; Pyrimidine metabolism; Alanine, aspartate and glutamate metabolism; Glycine, serine and threonine metabolism; Monobactam biosynthesis; Cysteine and methionine metabolism; Valine, leucine and isoleucine degradation; Valine, leucine and isoleucine biosynthesis; Lysine biosynthesis; Lysine degradation; Arginine and proline metabolism; Carbapenem biosynthesis; Histidine metabolism; Tyrosine metabolism; Phenylalanine metabolism; Benzoate degradation; Tryptophan metabolism; Phenylalanine, tyrosine and tryptophan biosynthesis; Novobiocin biosynthesis; beta-Alanine metabolism; Taurine and hypotaurine metabolism; Selenocompound metabolism; Cyanoamino acid metabolism; D-Amino acid metabolism; Glutathione metabolism; Starch and sucrose metabolism; Other glycan degradation; Amino sugar and nucleotide sugar metabolism; Streptomycin biosynthesis; O-Antigen nucleotide sugar biosynthesis; O-Antigen repeat unit biosynthesis; Exopolysaccharide biosynthesis; Peptidoglycan biosynthesis; Teichoic acid biosynthesis; Glycerolipid metabolism; Inositol phosphate metabolism; Glycerophospholipid metabolism; Pyruvate metabolism; Xylene degradation; Chloroalkane and chloroalkene degradation; Naphthalene degradation; Aminobenzoate degradation; Glyoxylate and dicarboxylate metabolism; Propanoate metabolism; Styrene degradation; Butanoate metabolism; C5-Branched dibasic acid metabolism; One carbon pool by folate; Methane metabolism; Carbon fixation by Calvin cycle; Other carbon fixation pathways; Thiamine metabolism; Riboflavin metabolism; Vitamin B6 metabolism; Nicotinate and nicotinamide metabolism; Pantothenate and CoA biosynthesis; Biotin metabolism; Lipoic acid metabolism; Folate biosynthesis; Porphyrin metabolism; Terpenoid backbone biosynthesis; Carotenoid biosynthesis; Nitrogen metabolism; Sulfur metabolism; Degradation of flavonoids; Biosynthesis of various plant secondary metabolites
